Purine metabolism in Saccharomyces cerevisiae S288C
Subsystem of Model Exported from COBRA Toolbox (hongzhonglu/yeast_GEM_multi_omics_analysis), a genome-scale metabolic model of Saccharomyces cerevisiae S288C. It holds 70 reactions and 44 genes.

- 3',5'-cyclic AMP + H2O → AMP + H+ in the cytoplasm. 3',5'-cyclic-nucleotide phosphodiesterase, encoded by PDE1 [YGL248W] or PDE2 [YOR360C].
- 3',5'-cyclic dAMP + H2O → dAMP + H+ in the cytoplasm. 3',5'-cyclic-nucleotide phosphodiesterase, encoded by PDE2 [YOR360C].
- dAMP + H2O → 2'-deoxyadenosine + phosphate in the cytoplasm. 5'-nucleotidase (dAMP), encoded by YGK1 [YGL101W] or YBR242W.
- 2'-deoxyadenosine + H+ + H2O → 2'-deoxyinosine + ammonium in the cytoplasm. deoxyadenosine deaminase, encoded by AAH1 [YNL141W].
- ATP + dAMP ⇌ ADP + dADP in the cytoplasm. deoxyadenylate kinase, encoded by FAP7 [YDL166C].
- dATP + GMP ⇌ dADP + GDP in the cytoplasm. guanylate kinase (GMP:dATP), encoded by GUK1 [YDR454C].
- dADP + H+ + H2O → ammonium + dIDP in the cytoplasm. dADP deamination, no gene assigned.
- 3',5'-cyclic IMP + H2O → H+ + IMP in the cytoplasm. 3',5'-cyclic-nucleotide phosphodiesterase, encoded by PDE2 [YOR360C].
- GTP + IMP + L-aspartate → adenylo-succinate + GDP + 2 H+ + phosphate in the cytoplasm. adenylosuccinate synthase, encoded by ADE12 [YNL220W].
- adenylo-succinate ⇌ AMP + fumarate in the cytoplasm. adenylosuccinate lyase, encoded by ADE13 [YLR359W].
- H2O + IMP + NAD → H+ + NADH + xanthosine-5-phosphate in the cytoplasm. IMP dehydrogenase, encoded by IMD2 [YHR216W] or IMD3 [YLR432W] or IMD4 [YML056C].
- ATP + H2O + L-glutamine + xanthosine-5-phosphate → AMP + diphosphate + GMP + 2 H+ + L-glutamate in the cytoplasm. GMP synthase, encoded by GUA1 [YMR217W].
- ATP + GMP → ADP + GDP in the cytoplasm. guanylate kinase, encoded by GUK1 [YDR454C].
- H2O + xanthosine-5-phosphate → phosphate + xanthosine in the cytoplasm. 5'-nucleotidase (XMP), no gene assigned.
- phosphoribosyl-formamido-carboxamide ⇌ H2O + IMP in the cytoplasm. inosine monophosphate cyclohydrolase, encoded by ADE16 [YLR028C] or ADE17 [YMR120C].
- 3',5'-cyclic GMP + H2O → GMP + H+ in the cytoplasm. 3',5'-cyclic-nucleotide phosphodiesterase, encoded by PDE2 [YOR360C].
- 3',5'-cyclic CMP + H2O → CMP + H+ in the cytoplasm. 3',5'-cyclic-nucleotide phosphodiesterase, encoded by PDE2 [YOR360C].
- AMP + H+ + H2O → ammonium + IMP in the cytoplasm. adenosine monophosphate deaminase, encoded by AMD1 [YML035C].
- AMP + ATP → 2 ADP in the cytoplasm. adenylate kinase, encoded by FAP7 [YDL166C] or ADK1 [YDR226W].
- ADP + GTP + H+ → P1-(5'-adenosyl),P4-(5'-guanosyl) tetraphosphate + phosphate in the cytoplasm. ATP adenylyltransferase, encoded by APA1 [YCL050C].
- GDP + GTP + H+ → P(1),P(4)-bis(5'-guanosyl) tetraphosphate + phosphate in the cytoplasm. ATP adenylyltransferase, encoded by APA1 [YCL050C].
- guanine + PRPP → diphosphate + GMP in the cytoplasm. guanine phosphoribosyltransferase, encoded by HPT1 [YDR399W].
- ATP + GDP → ADP + GTP in the cytoplasm. nucleoside diphosphate kinase, encoded by YNK1 [YKL067W].
- GTP + H2O → GDP + H+ + phosphate in the cytoplasm. nucleoside triphosphatase, encoded by FUN12 [YAL035W] or DNM1 [YLL001W] or YND1 [YER005W].
- GDP + H2O → GMP + H+ + phosphate in the cytoplasm. nucleoside-diphosphatase (GDP), Golgi, encoded by GDA1 [YEL042W].
- H2O + L-glutamine + PRPP → 5-phosphoribosylamine + diphosphate + L-glutamate in the cytoplasm. phosphoribosylpyrophosphate amidotransferase, encoded by ADE4 [YMR300C].
- 5-phosphoribosylamine + ATP + L-glycine → 5-phospho-ribosyl-glycineamide + ADP + H+ + phosphate in the cytoplasm. phosphoribosylglycinamidine synthetase, encoded by ADE57 [YGL234W].
- 10-formyl-THF + 5-phospho-ribosyl-glycineamide → 5'-phosphoribosyl-N-formylglycineamide + H+ + THF in the cytoplasm. glycinamide ribotide transformylase, encoded by ADE8 [YDR408C].
- 5'-phosphoribosyl-N-formylglycineamide + ATP + H2O + L-glutamine → 5'-phosphoribosyl-N-formylglycineamidine + ADP + H+ + L-glutamate + phosphate in the cytoplasm. 5'-phosphoribosylformyl glycinamidine synthetase, encoded by ADE6 [YGR061C].
- 5'-phosphoribosyl-N-formylglycineamidine + ATP → 5'-phosphoribosyl-5-aminoimidazole + ADP + H+ + phosphate in the cytoplasm. phopshoribosylaminoimidazole synthetase, encoded by ADE57 [YGL234W]. MetaNetX ID curated (PR #220) | alternative MetaNetX ID MNXR108734 (PR #220) | model.S(601,678) curated (PR #222)
- 5'-phosphoribosyl-5-aminoimidazole + CO2 → H+ + phosphoribosyl-carboxy-aminoimidazole in the cytoplasm. phosphoribosylaminoimidazole-carboxylase, encoded by ADE2 [YOR128C]. alternative MetaNetX ID MNXR136160 (PR #220) | KEGG ID curated (PR #220) | alternative KEGG ID "R07404, R7405" (PR #220) | model.S(288,700) curated (PR #222) | model.S(324,700) curated (PR #222) | model.S(610,700) curated (PR #222) | model.S(1035,700) curated (PR #222)
- ATP + L-aspartate + phosphoribosyl-carboxy-aminoimidazole → 5'-phosphoribosyl-4-(N-succinocarboxamide)-5-aminoimidazole + ADP + 2 H+ + phosphate in the cytoplasm. phosphoribosyl amino imidazolesuccinocarbozamide synthetase, encoded by ADE1 [YAR015W]. model.S(601,697) curated (PR #222)
- 5'-phosphoribosyl-4-(N-succinocarboxamide)-5-aminoimidazole → AICAR + fumarate in the cytoplasm. adenylosuccinate lyase (AICAR), encoded by ADE13 [YLR359W].
- 10-formyl-THF + AICAR ⇌ phosphoribosyl-formamido-carboxamide + THF in the cytoplasm. phosphoribosylaminoimidazolecarboxamide formyltransferase, encoded by ADE16 [YLR028C] or ADE17 [YMR120C].
- ATP + H+ + TRX1 → dATP + H2O + TRX1 disulphide in the cytoplasm. ribonucleoside-triphosphate reductase (ATP), encoded by TRX2 [YGR209C]. alternative MetaNetX ID MNXR137376 (PR #220) | model.S(601,741) curated (PR #222)
- dATP + H+ + H2O → ammonium + dITP in the cytoplasm. dATP deamination, no gene assigned.
- dATP + H2O → dAMP + diphosphate + H+ in the cytoplasm. Inosine triphosphate pyrophosphatase (ITPase) (Inosine triphosphatase) (EC 3.6.1.9) (Hydroxylaminopurine sensitivity protein 1) (Non-canonical purine NTP pyrophosphatase) (Non-standard purine NTP pyrophosphatase) (Nucleoside-triphosphate diphosphatase) (Nucleoside-triphosphate pyrophosphatase) (NTPase), encoded by HAM1 [YJR069C]. added after new annotation (PR #142)
- dATP + H2O → dADP + H+ + phosphate in the cytoplasm. Endopolyphosphatase (EC 3.6.1.10) (Deoxyadenosine triphosphate phosphohydrolase) (dATP phosphohydrolase) (EC 3.6.1.-) (Exopolyphosphatase) (EC 3.6.1.11) (Phosphate metabolism protein 5), encoded by PPN1 [YDR452W]. added after new annotation (PR #142)
- GTP + H+ + TRX1 → dGTP + H2O + TRX1 disulphide in the cytoplasm. ribonucleoside-triphosphate reductase (GTP), encoded by TRX2 [YGR209C]. alternative MetaNetX ID MNXR137377 (PR #220) | model.S(601,743) curated (PR #222)
- dGTP + H2O → dGDP + H+ + phosphate in the cytoplasm. nucleoside-triphosphatase (dGTP), no gene assigned.
- ATP + dGMP ⇌ ADP + dGDP in the cytoplasm. deoxyguanylate kinase (dGMP:ATP), encoded by GUK1 [YDR454C].
- dGDP + H2O → dGMP + H+ + phosphate in the cytoplasm. nucleoside-diphosphatase (dGDP), no gene assigned.
- dGMP + H2O → 2'-deoxyguanosine + phosphate in the cytoplasm. 5'-nucleotidase (dGMP), encoded by YGK1 [YGL101W] or YBR242W.
- dGTP + H2O → dGMP + diphosphate + H+ in the cytoplasm. 2'-Deoxyguanosine 5'-triphosphate diphosphohydrolase, encoded by HAM1 [YJR069C]. added after new annotation (PR #142)
- ADP + H+ + TRX1 → dADP + H2O + TRX1 disulphide in the cytoplasm. ribonucleotide reductase, encoded by RNR1 [YER070W] or RNR4 [YGR180C] or RNR3 [YIL066C] or RNR2 [YJL026W]. alternative MetaNetX ID MNXR137337 (PR #220) | model.S(601,745) curated (PR #222)
- ADP + H+ + TRX1 → dADP + H2O + TRX1 disulphide in the cytoplasm. ribonucleotide reductase, encoded by RNR1 [YER070W] or RNR4 [YGR180C] or RNR3 [YIL066C] or RNR2 [YJL026W]. alternative MetaNetX ID MNXR137337 (PR #220) | model.S(607,746) curated (PR #222)
- GDP + H+ + TRX1 → dGDP + H2O + TRX1 disulphide in the cytoplasm. ribonucleotide reductase, encoded by RNR1 [YER070W] or RNR4 [YGR180C] or RNR3 [YIL066C] or RNR2 [YJL026W]. alternative MetaNetX ID MNXR137338 (PR #220) | model.S(601,749) curated (PR #222)
- GDP + H+ + TRX1 → dGDP + H2O + TRX1 disulphide in the cytoplasm. ribonucleotide reductase, encoded by RNR1 [YER070W] or RNR4 [YGR180C] or RNR3 [YIL066C] or RNR2 [YJL026W]. alternative MetaNetX ID MNXR137338 (PR #220) | model.S(607,750) curated (PR #222)
- 9H-xanthine + PRPP → diphosphate + xanthosine-5-phosphate in the cytoplasm. xanthine phosphoribosyltransferase, encoded by XPT1 [YJR133W].
- AMP + H2O → adenosine + phosphate in the cytoplasm. 5'-nucleotidase (AMP), no gene assigned.
- adenosine + H+ + H2O → ammonium + inosine in the cytoplasm. adenosine deaminase, encoded by AAH1 [YNL141W].
- ATP + inosine → ADP + H+ + IMP in the cytoplasm. insosine kinase, no gene assigned.
- adenosine + ATP → ADP + AMP + H+ in the cytoplasm. adenosine kinase, encoded by ADO1 [YJR105W].
- adenosine + phosphate ⇌ adenine + alpha-D-ribose 1-phosphate(2-) in the cytoplasm. adenosine phosphorylase, encoded by PNP1 [YLR209C]. New rxns from databases curation (PR #304)
- adenine + H+ + H2O → ammonium + hypoxanthine in the cytoplasm. adenine deaminase, encoded by AAH1 [YNL141W].
- hypoxanthine + PRPP → diphosphate + IMP in the cytoplasm. hypoxanthine phosphoribosyltransferase (Hypoxanthine), encoded by HPT1 [YDR399W].
- adenine + PRPP → AMP + diphosphate in the cytoplasm. adenine phosphoribosyltransferase, encoded by APT2 [YDR441C] or APT1 [YML022W].
- ATP + H+ + H2O → ammonium + ITP in the cytoplasm. ATP deamination, no gene assigned.
- ADP + H+ + H2O → ammonium + IDP in the cytoplasm. ADP deamination, no gene assigned.
- H2O + ADP-ribose ⇌ AMP + 2 H+ + D-ribofuranose 5-phosphate in the cytoplasm. ADP-ribose pyrophosphatase (EC 3.6.1.13) (ADP-ribose diphosphatase) (ADP-ribose phosphohydrolase) (Adenosine diphosphoribose pyrophosphatase) (ADPR-PPase), encoded by YSA1 [YBR111C]. added after new annotation (PR #142)
- H2O + ribonucleoside 5'-triphosphate → diphosphate + H+ + ribonucleoside 5'-phosphate in the cytoplasm. nucleoside-triphosphate diphosphohydrolase, encoded by HAM1 [YJR069C]. added after new annotation (PR #142)
- dTTP + H2O → diphosphate + dTMP + H+ in the cytoplasm. dTTP diphosphohydrolase, encoded by HAM1 [YJR069C]. added after new annotation (PR #142)
- H2O + 2'-deoxyribonucleoside 5'-triphosphate ⇌ diphosphate + H+ + 2'-deoxyribonucleoside 5'-phosphate in the cytoplasm. Inosine triphosphate pyrophosphatase (ITPase) (Inosine triphosphatase) (EC 3.6.1.9) (Hydroxylaminopurine sensitivity protein 1) (Non-canonical purine NTP pyrophosphatase) (Non-standard purine NTP pyrophosphatase) (Nucleoside-triphosphate diphosphatase) (Nucleoside-triphosphate pyrophosphatase) (NTPase), encoded by HAM1 [YJR069C]. added after new annotation (PR #142)
- H2O + polyphosphate ⇌ H+ + 2 phosphate in the cytoplasm. Polyphosphate phosphohydrolase, encoded by PPX1 [YHR201C] or PPN1 [YDR452W]. added after new annotation (PR #142)
- H2O + guanosine 2'-monophosphate → guanosine + phosphate in the cytoplasm. alkaline phosphatase, no gene assigned.
- ATP + guanosine → ADP + GMP + H+ in the cytoplasm. guanosine kinase, no gene assigned.
- H2O + 3'-GMP → guanosine + phosphate in the cytoplasm. Guanosine 3'-phosphate phosphohydrolase, no gene assigned.
- H2O + 3'-AMP → adenosine + phosphate in the cytoplasm. adenosine 3'-phosphate phosphohydrolase, no gene assigned.
- H2O + triphosphate → diphosphate + phosphate in the cytoplasm. Triphosphate phosphohydrolase, encoded by PPX1 [YHR201C] or PPN1 [YDR452W].
- adenosine 2'-phosphate + H2O → adenosine + phosphate in the cytoplasm. alkaline phosphatase, no gene assigned.

Genes: PDE1, PDE2, ADE6, AAH1, APT2, APT1, ADO1, AMD1, FAP7, ADK1, ADE13, ADE12, APA1, GUK1, ADE8, GUA1, HPT1, IMD2, IMD3, IMD4, ADE16, ADE17, YNK1, FUN12, DNM1, YND1, GDA1, ADE57, ADE1, ADE2, ADE4, TRX2, RNR1, RNR4, RNR3, RNR2, XPT1, YGK1, YBR242W, YSA1, HAM1, PPX1, PPN1, PNP1